# Metabolic pathways - Mycobacterium ostraviense (part 6 of 6)
KEGG pathway mot01100
Organism: Mycobacterium ostraviense (Prokaryotes > Bacteria > Actinomycetota > Mycobacterium)
Derived from the reference map by orthology, which does not show that the pathway is active here.
Only part of this genome's gene assignments is listed here.

Further reactions:
* Dopamine <=> 3-Methoxytyramine. S-Adenosyl-L-methionine + Dopamine <=> S-Adenosyl-L-homocysteine + 3-Methoxytyramine (R04301, EC 2.1.1.6). Catalysed by catechol O-methyltransferase: LTS72_11665.
* 3-Methoxytyramine <=> 3-Methoxy-4-hydroxyphenylacetaldehyde. 3-Methoxytyramine + H2O + Oxygen <=> 3-Methoxy-4-hydroxyphenylacetaldehyde + Hydrogen peroxide + Ammonia (R04890, EC 1.4.3.4). Catalysed by monoamine oxidase: LTS72_18185, LTS72_27855.
* Homovanillate <=> 3,4-Dihydroxyphenylacetate. S-Adenosyl-L-methionine + 3,4-Dihydroxyphenylacetate <=> S-Adenosyl-L-homocysteine + Homovanillate (R03304, EC 2.1.1.6). Catalysed by catechol O-methyltransferase: LTS72_11665.
* Propanoate <=> Propanoyl-CoA. ATP + Propanoate + CoA <=> AMP + Diphosphate + Propanoyl-CoA (R00925, EC 6.2.1.1). Catalysed by acetyl-CoA synthetase: acsA, acs.
* Propanoate <=> Propanoyl phosphate. ATP + Propanoate <=> ADP + Propanoyl phosphate (R01353, EC 2.7.2.1). Catalysed by acetate kinase: LTS72_22445.
* D-Tagatose 6-phosphate <=> D-Tagatose 1,6-bisphosphate. D-Tagatose 6-phosphate + ATP <=> D-Tagatose 1,6-bisphosphate + ADP (R03236, EC 2.7.1.11). Catalysed by 6-phosphofructokinase 2: LTS72_07045; ATP-dependent phosphofructokinase / diphosphate-dependent phosphofructokinase: LTS72_07495, LTS72_16640.
* D-Tagatose 6-phosphate <=> D-Tagatose 1,6-bisphosphate. CTP + D-Tagatose 6-phosphate <=> CDP + D-Tagatose 1,6-bisphosphate (R03237, EC 2.7.1.11). Catalysed by 6-phosphofructokinase 2: LTS72_07045.
* D-Tagatose 6-phosphate <=> D-Tagatose 1,6-bisphosphate. UTP + D-Tagatose 6-phosphate <=> UDP + D-Tagatose 1,6-bisphosphate (R03238, EC 2.7.1.11). Catalysed by 6-phosphofructokinase 2: LTS72_07045.
* D-Tagatose 6-phosphate <=> D-Tagatose 1,6-bisphosphate. ITP + D-Tagatose 6-phosphate <=> IDP + D-Tagatose 1,6-bisphosphate (R03239, EC 2.7.1.11). Catalysed by 6-phosphofructokinase 2: LTS72_07045.
* 4-Aminobutyraldehyde <=> 4-Aminobutanoate. 4-Aminobutyraldehyde + NADP+ + H2O <=> 4-Aminobutanoate + NADPH + H+ (R01986, EC 1.2.1.3). Catalysed by aldehyde dehydrogenase (NAD+): LTS72_00525, LTS72_01720, LTS72_04050, LTS72_05430, LTS72_23565, LTS72_24070.
* 4-Aminobutyraldehyde <=> 4-Aminobutanoate. 4-Aminobutyraldehyde + NAD+ + H2O <=> 4-Aminobutanoate + NADH + H+ (R02549, EC 1.2.1.3). Catalysed by aldehyde dehydrogenase (NAD+): LTS72_00525, LTS72_01720, LTS72_04050, LTS72_05430, LTS72_23565, LTS72_24070.
* L-Noradrenaline <=> 3,4-Dihydroxymandelaldehyde. L-Noradrenaline + H2O + Oxygen <=> 3,4-Dihydroxymandelaldehyde + Ammonia + Hydrogen peroxide (R02532, EC 1.4.3.4). Catalysed by monoamine oxidase: LTS72_18185, LTS72_27855.
* 3,4-Dihydroxymandelaldehyde <=> L-Adrenaline. L-Adrenaline + H2O + Oxygen <=> 3,4-Dihydroxymandelaldehyde + Methylamine + Hydrogen peroxide (R02919, EC 1.4.3.4). Catalysed by monoamine oxidase: LTS72_18185, LTS72_27855.
* L-Adrenaline <=> L-Metanephrine. S-Adenosyl-L-methionine + L-Adrenaline <=> S-Adenosyl-L-homocysteine + L-Metanephrine (R02920, EC 2.1.1.6). Catalysed by catechol O-methyltransferase: LTS72_11665.
* L-Metanephrine <=> 3-Methoxy-4-hydroxyphenylglycolaldehyde. L-Metanephrine + H2O + Oxygen <=> 3-Methoxy-4-hydroxyphenylglycolaldehyde + Hydrogen peroxide + Methylamine (R04894, EC 1.4.3.4). Catalysed by monoamine oxidase: LTS72_18185, LTS72_27855.
* 3,4-Dihydroxymandelaldehyde <=> 3,4-Dihydroxyphenylethyleneglycol. 3,4-Dihydroxyphenylethyleneglycol + NAD+ <=> 3,4-Dihydroxymandelaldehyde + NADH + H+ (R04880, EC 1.1.1.1). Catalysed by alcohol dehydrogenase: LTS72_03390; S-(hydroxymethyl)glutathione dehydrogenase / alcohol dehydrogenase: LTS72_00490, LTS72_08120, LTS72_22105; acetaldehyde dehydrogenase / alcohol dehydrogenase: adhE; alcohol dehydrogenase, propanol-preferring: LTS72_10545.
* 3,4-Dihydroxyphenylethyleneglycol <=> 3-Methoxy-4-hydroxyphenylethyleneglycol. S-Adenosyl-L-methionine + 3,4-Dihydroxyphenylethyleneglycol <=> S-Adenosyl-L-homocysteine + 3-Methoxy-4-hydroxyphenylethyleneglycol (R04881, EC 2.1.1.6). Catalysed by catechol O-methyltransferase: LTS72_11665.
* 3,4-Dihydroxymandelate <=> 3-Methoxy-4-hydroxymandelate. S-Adenosyl-L-methionine + 3,4-Dihydroxymandelate <=> S-Adenosyl-L-homocysteine + 3-Methoxy-4-hydroxymandelate (R04887, EC 2.1.1.6). Catalysed by catechol O-methyltransferase: LTS72_11665.
* L-Noradrenaline <=> L-Normetanephrine. S-Adenosyl-L-methionine + L-Noradrenaline <=> S-Adenosyl-L-homocysteine + L-Normetanephrine (R02534, EC 2.1.1.6). Catalysed by catechol O-methyltransferase: LTS72_11665.
* L-Normetanephrine <=> 3-Methoxy-4-hydroxyphenylglycolaldehyde. L-Normetanephrine + H2O + Oxygen <=> 3-Methoxy-4-hydroxyphenylglycolaldehyde + Ammonia + Hydrogen peroxide (R04893, EC 1.4.3.4). Catalysed by monoamine oxidase: LTS72_18185, LTS72_27855.
* L-Glutamate 5-semialdehyde <=> L-Glutamate. L-Glutamate 5-semialdehyde + NAD+ + H2O <=> L-Glutamate + NADH + H+ (R00245, EC 1.2.1.88). Catalysed by 1-pyrroline-5-carboxylate dehydrogenase: pruA.
* 3'-Phosphoadenylyl sulfate <=> Adenylyl sulfate. 3'-Phosphoadenylyl sulfate + H2O <=> Adenylyl sulfate + Orthophosphate (R00508, EC 3.1.3.7). Catalysed by 3'(2'), 5'-bisphosphate nucleotidase: LTS72_08810.
* UDP-L-arabinose <=> UDP-L-arabinofuranose (R09009, EC 5.4.99.9). Catalysed by UDP-galactopyranose mutase: glf.
* sn-Glycerol 3-phosphate <=> Glycerol. sn-Glycerol 3-phosphate + H2O <=> Glycerol + Orthophosphate (R00841, EC 3.1.3.21). Catalysed by glycerol-1-phosphatase: LTS72_11765.
* sn-Glycerol 3-phosphate <=> Glycerol. ATP + Glycerol <=> ADP + sn-Glycerol 3-phosphate (R00847, EC 2.7.1.30). Catalysed by glycerol kinase: glpK (LTS72_26820).
* N-Acetyl-D-glucosamine 6-phosphate <=> D-Glucosamine 6-phosphate. N-Acetyl-D-glucosamine 6-phosphate + H2O <=> D-Glucosamine 6-phosphate + Acetate (R02059, EC 3.5.1.25). Catalysed by N-acetylglucosamine-6-phosphate deacetylase: nagA (LTS72_19595).
* cis-4-Hydroxy-D-proline <=> 1-Pyrroline-4-hydroxy-2-carboxylate. cis-4-Hydroxy-D-proline + Oxygen <=> 1-Pyrroline-4-hydroxy-2-carboxylate + Hydrogen peroxide (R04221, EC 1.4.3.3). Catalysed by D-amino-acid oxidase: LTS72_10195.
* Ethanolamine <=> Acetaldehyde. Ethanolamine <=> Acetaldehyde + Ammonia (R00749, EC 4.3.1.7). Catalysed by ethanolamine ammonia-lyase large subunit: LTS72_22600.
* CDP-diacylglycerol <=> Phosphatidylglycerophosphate. CDP-diacylglycerol + sn-Glycerol 3-phosphate <=> CMP + Phosphatidylglycerophosphate (R01801, EC 2.7.8.5). Catalysed by CDP-diacylglycerol---glycerol-3-phosphate 3-phosphatidyltransferase: pgsA (LTS72_14865).
* D-Glucose 6-phosphate <=> D-Glucose. ATP + D-Glucose <=> ADP + D-Glucose 6-phosphate (R00299, EC 2.7.1.2). Catalysed by glucokinase: LTS72_20715.
* D-Glucose 6-phosphate <=> D-Fructose 6-phosphate (R00771, EC 5.3.1.9). Catalysed by glucose-6-phosphate isomerase: pgi.
* D-Glucose 6-phosphate <=> 1D-myo-Inositol 3-phosphate (R07324, EC 5.5.1.4). Catalysed by myo-inositol-1-phosphate synthase: LTS72_24850.
* D-Ornithine <=> 5-Amino-2-oxopentanoic acid. D-Ornithine + H2O + Oxygen <=> 5-Amino-2-oxopentanoic acid + Ammonia + Hydrogen peroxide (R02457, EC 1.4.3.3). Catalysed by D-amino-acid oxidase: LTS72_10195.
* Cys-Gly <=> Glycine + L-Cysteine. Cys-Gly + H2O <=> L-Cysteine + Glycine (R00899, EC 3.4.11.2). Catalysed by aminopeptidase N: pepN (LTS72_05730).
* R-S-Cysteinylglycine <=> S-Substituted L-cysteine. R-S-Cysteinylglycine + H2O <=> S-Substituted L-cysteine + Glycine (R04951, EC 3.4.11.2). Catalysed by aminopeptidase N: pepN.
* (R)-Malate <=> Pyruvate. (R)-Malate + NAD+ <=> Pyruvate + CO2 + NADH + H+ (R00215, EC 1.1.1.83). Catalysed by tartrate dehydrogenase/decarboxylase / D-malate dehydrogenase: LTS72_00385.
* L-Asparagine <=> L-Aspartate. L-Asparagine + H2O <=> L-Aspartate + Ammonia (R00485, EC 3.5.1.1). Catalysed by L-asparaginase: LTS72_12580.
* L-Asparagine <=> L-Aspartate. ATP + L-Aspartate + L-Glutamine + H2O <=> AMP + Diphosphate + L-Asparagine + L-Glutamate (R00578, EC 6.3.5.4). Catalysed by asparagine synthase (glutamine-hydrolysing): asnB (LTS72_08390).
* ITP <=> IMP. ITP + H2O <=> IMP + Diphosphate (R00720, EC 3.6.1.66). Catalysed by XTP/dITP diphosphohydrolase: rdgB; nucleoside triphosphate diphosphatase: LTS72_02935.
* ITP <=> IDP. ATP + IDP <=> ADP + ITP (R00722, EC 2.7.4.6). Catalysed by nucleoside-diphosphate kinase: ndk.
* Ethanol <=> Acetaldehyde. Ethanol + NADP+ <=> Acetaldehyde + NADPH + H+ (R00746, EC 1.1.1.2). Catalysed by alcohol dehydrogenase (NADP+): LTS72_16910.
* Ethanol <=> Acetaldehyde. Ethanol + NAD+ <=> Acetaldehyde + NADH + H+ (R00754, EC 1.1.1.1). Catalysed by alcohol dehydrogenase: LTS72_03390; S-(hydroxymethyl)glutathione dehydrogenase / alcohol dehydrogenase: LTS72_00490, LTS72_08120, LTS72_22105; acetaldehyde dehydrogenase / alcohol dehydrogenase: adhE; alcohol dehydrogenase, propanol-preferring: LTS72_10545.
* D-Ribose <=> D-Ribose 5-phosphate. ATP + D-Ribose <=> ADP + D-Ribose 5-phosphate (R01051, EC 2.7.1.15). Catalysed by ribokinase: LTS72_05925.
* Butanal <=> Butanoyl-CoA. Butanal + CoA + NAD+ <=> Butanoyl-CoA + NADH + H+ (R01172, EC 1.2.1.10). Catalysed by acetaldehyde dehydrogenase / alcohol dehydrogenase: adhE; acetaldehyde dehydrogenase: LTS72_28130.
* Cob(I)alamin <=> Cobamide coenzyme. ATP + Cob(I)alamin <=> Triphosphate + Cobamide coenzyme (R01492, EC 2.5.1.17). Catalysed by cob(I)alamin adenosyltransferase: cobO.
* Pyridoxal <=> Pyridoxamine. Pyridoxamine + H2O + Oxygen <=> Pyridoxal + Ammonia + Hydrogen peroxide (R01710, EC 1.4.3.5). Catalysed by pyridoxamine 5'-phosphate oxidase: pdxH.
* Pyridoxal <=> Pyridoxine. Pyridoxine + Oxygen <=> Pyridoxal + Hydrogen peroxide (R01711, EC 1.4.3.5). Catalysed by pyridoxamine 5'-phosphate oxidase: pdxH.
* (R)-S-Lactoylglutathione <=> (R)-Lactate. (R)-S-Lactoylglutathione + H2O <=> Glutathione + (R)-Lactate (R01736, EC 3.1.2.6). Catalysed by hydroxyacylglutathione hydrolase: LTS72_13785.
* O-Acetyl-L-homoserine <=> L-Homocysteine. O-Acetyl-L-homoserine + Thiosulfate + Thioredoxin + H+ <=> L-Homocysteine + Sulfite + Thioredoxin disulfide + Acetate (R02026). Catalysed by cystathionine gamma-synthase: LTS72_03240.
* Imidazole-4-acetaldehyde <=> Imidazole-4-acetate. Imidazole-4-acetaldehyde + NAD+ + H2O <=> Imidazole-4-acetate + NADH + H+ (R04065, EC 1.2.1.3). Catalysed by aldehyde dehydrogenase (NAD+): LTS72_00525, LTS72_01720, LTS72_04050, LTS72_05430, LTS72_23565, LTS72_24070.
* N-Methylhistamine <=> Methylimidazole acetaldehyde. N-Methylhistamine + H2O + Oxygen <=> Methylimidazole acetaldehyde + Ammonia + Hydrogen peroxide (R04674, EC 1.4.3.4). Catalysed by monoamine oxidase: LTS72_18185, LTS72_27855.
* Nicotinamide-beta-riboside <=> Nicotinamide. Nicotinamide-beta-riboside + Orthophosphate <=> Nicotinamide + alpha-D-Ribose 1-phosphate (R02294, EC 2.4.2.1). Catalysed by purine-nucleoside phosphorylase: LTS72_19345.
* Nicotinamide D-ribonucleotide <=> NAD+. NAD+ + H2O <=> AMP + Nicotinamide D-ribonucleotide (R00103, EC 3.6.1.22, 3.6.1.9). Catalysed by NAD+ diphosphatase: nudC; nucleoside triphosphate diphosphatase: LTS72_02935.
* Nicotinamide D-ribonucleotide <=> NAD+. ATP + Nicotinamide D-ribonucleotide <=> Diphosphate + NAD+ (R00137, EC 2.7.7.18). Catalysed by nicotinate-nucleotide adenylyltransferase: nadD.
* Deoxycytidine <=> Deoxyuridine. Deoxycytidine + H2O <=> Deoxyuridine + Ammonia (R02485, EC 3.5.4.5). Catalysed by cytidine deaminase: LTS72_19490.
* Deoxyuridine <=> Uracil. Deoxyuridine + Orthophosphate <=> Uracil + 2-Deoxy-D-ribose 1-phosphate (R02484, EC 2.4.2.4, 2.4.2.1). Catalysed by thymidine phosphorylase: LTS72_19405; purine-nucleoside phosphorylase: LTS72_19345.
* (R)-S-Lactoylglutathione <=> Methylglyoxal. (R)-S-Lactoylglutathione <=> Glutathione + Methylglyoxal (R02530, EC 4.4.1.5). Catalysed by lactoylglutathione lyase: LTS72_05215, LTS72_07480.
* beta-D-Fructose 6-phosphate <=> alpha-D-Glucose 6-phosphate. alpha-D-Glucose 6-phosphate <=> beta-D-Fructose 6-phosphate (R02740, EC 5.3.1.9). Catalysed by glucose-6-phosphate isomerase: pgi.
* 2-Deoxy-D-ribose 5-phosphate <=> D-Glyceraldehyde 3-phosphate. 2-Deoxy-D-ribose 5-phosphate <=> D-Glyceraldehyde 3-phosphate + Acetaldehyde (R01066, EC 4.1.2.4). Catalysed by deoxyribose-phosphate aldolase: deoC (LTS72_21970).
* 2-Deoxy-D-ribose 5-phosphate <=> Deoxyribose. 2-Deoxy-D-ribose 5-phosphate + ADP <=> Deoxyribose + ATP (R02750, EC 2.7.1.15). Catalysed by ribokinase: LTS72_05925.
* 3-Oxoacyl-[acyl-carrier protein] <=> (3R)-3-Hydroxyacyl-[acyl-carrier protein]. (3R)-3-Hydroxyacyl-[acyl-carrier protein] + NADP+ <=> 3-Oxoacyl-[acyl-carrier protein] + NADPH + H+ (R02767, EC 1.1.1.100). Catalysed by 3-oxoacyl-[acyl-carrier protein] reductase: LTS72_01495, LTS72_23415.
* UDP-N-acetylmuramoyl-L-alanine <=> UDP-N-acetylmuramoyl-L-alanyl-D-glutamate. ATP + UDP-N-acetylmuramoyl-L-alanine + D-Glutamate <=> ADP + Orthophosphate + UDP-N-acetylmuramoyl-L-alanyl-D-glutamate (R02783, EC 6.3.2.9). Catalysed by UDP-N-acetylmuramoylalanine--D-glutamate ligase: murD (LTS72_08655).
* UDP-N-acetylmuramoyl-L-alanyl-gamma-D-glutamyl-L-lysine <=> UDPMurNAc(oyl-L-Ala-D-gamma-Glu-L-Lys-D-Ala-D-Ala). ATP + UDP-N-acetylmuramoyl-L-alanyl-gamma-D-glutamyl-L-lysine + D-Alanyl-D-alanine <=> ADP + Orthophosphate + UDPMurNAc(oyl-L-Ala-D-gamma-Glu-L-Lys-D-Ala-D-Ala) (R04573, EC 6.3.2.10). Catalysed by UDP-N-acetylmuramoyl-tripeptide--D-alanyl-D-alanine ligase: LTS72_08645.
* UDPMurNAc(oyl-L-Ala-D-gamma-Glu-L-Lys-D-Ala-D-Ala) <=> MurAc(oyl-L-Ala-D-gamma-Glu-L-Lys-D-Ala-D-Ala)-diphospho-undecaprenol. UDPMurNAc(oyl-L-Ala-D-gamma-Glu-L-Lys-D-Ala-D-Ala) + di-trans,poly-cis-Undecaprenyl phosphate <=> UMP + MurAc(oyl-L-Ala-D-gamma-Glu-L-Lys-D-Ala-D-Ala)-diphospho-undecaprenol (R05629, EC 2.7.8.13). Catalysed by phospho-N-acetylmuramoyl-pentapeptide-transferase: mraY.
* MurAc(oyl-L-Ala-D-gamma-Glu-L-Lys-D-Ala-D-Ala)-diphospho-undecaprenol <=> Undecaprenyl-diphospho-N-acetylmuramoyl-(N-acetylglucosamine)-L-alanyl-gamma-D-glutamyl-L-lysyl-D-alanyl-D-alanine. MurAc(oyl-L-Ala-D-gamma-Glu-L-Lys-D-Ala-D-Ala)-diphospho-undecaprenol + UDP-N-acetyl-alpha-D-glucosamine <=> Undecaprenyl-diphospho-N-acetylmuramoyl-(N-acetylglucosamine)-L-alanyl-gamma-D-glutamyl-L-lysyl-D-alanyl-D-alanine + UDP (R05662, EC 2.4.1.227). Catalysed by UDP-N-acetylglucosamine--N-acetylmuramyl-(pentapeptide) pyrophosphoryl-undecaprenol N-acetylglucosamine transferase: murG.
* Undecaprenyl-diphospho-N-acetylmuramoyl-(N-acetylglucosamine)-L-alanyl-gamma-D-glutamyl-L-lysyl-D-alanyl-D-alanine <=> Undecaprenyl-diphospho-N-acetylmuramoyl-(N-acetylglucosamine)-L-alanyl-D-isoglutaminyl-L-lysyl-D-alanyl-D-alanine. ATP + Undecaprenyl-diphospho-N-acetylmuramoyl-(N-acetylglucosamine)-L-alanyl-gamma-D-glutamyl-L-lysyl-D-alanyl-D-alanine + Ammonia <=> ADP + Orthophosphate + Undecaprenyl-diphospho-N-acetylmuramoyl-(N-acetylglucosamine)-L-alanyl-D-isoglutaminyl-L-lysyl-D-alanyl-D-alanine (R05030, EC 6.3.5.13). Catalysed by lipid II isoglutaminyl synthase (glutamine-hydrolysing): LTS72_26720.
* XTP <=> Xanthosine 5'-phosphate. XTP + H2O <=> Xanthosine 5'-phosphate + Diphosphate (R02720, EC 3.6.1.66). Catalysed by XTP/dITP diphosphohydrolase: rdgB.
* 5-Hydroxyindoleacetaldehyde <=> Serotonin. Serotonin + H2O + Oxygen <=> 5-Hydroxyindoleacetaldehyde + Ammonia + Hydrogen peroxide (R02908, EC 1.4.3.4). Catalysed by monoamine oxidase: LTS72_18185, LTS72_27855.
* Pantetheine <=> Pantetheine 4'-phosphate. ATP + Pantetheine <=> ADP + Pantetheine 4'-phosphate (R02971, EC 2.7.1.33). Catalysed by type I pantothenate kinase: coaA.
* UDP-N-acetylmuramoyl-L-alanine <=> UDP-N-acetylmuramate. ATP + UDP-N-acetylmuramate + L-Alanine <=> ADP + Orthophosphate + UDP-N-acetylmuramoyl-L-alanine (R03193, EC 6.3.2.8). Catalysed by UDP-N-acetylmuramate--alanine ligase: murC (LTS72_08670).
* O-Acetyl-L-homoserine <=> L-Cystathionine. O-Acetyl-L-homoserine + L-Cysteine <=> L-Cystathionine + Acetate (R03217, EC 2.5.1.48). Catalysed by cystathionine gamma-synthase: LTS72_03240.
* 4-Trimethylammoniobutanal <=> 4-Trimethylammoniobutanoate. 4-Trimethylammoniobutanal + NAD+ + H2O <=> 4-Trimethylammoniobutanoate + NADH + H+ (R03283, EC 1.2.1.3). Catalysed by aldehyde dehydrogenase (NAD+): LTS72_00525, LTS72_01720, LTS72_04050, LTS72_05430, LTS72_23565, LTS72_24070.
* 3-Carboxy-cis,cis-muconate <=> 3,4-Dihydroxybenzoate. 3,4-Dihydroxybenzoate + Oxygen <=> 3-Carboxy-cis,cis-muconate (R01631, EC 1.13.11.3). Catalysed by protocatechuate 3,4-dioxygenase, alpha subunit: pcaG (LTS72_14215).
* 2-Carboxy-2,5-dihydro-5-oxofuran-2-acetate <=> 2-Oxo-2,3-dihydrofuran-5-acetate. 2-Carboxy-2,5-dihydro-5-oxofuran-2-acetate <=> 2-Oxo-2,3-dihydrofuran-5-acetate + CO2 (R03470, EC 4.1.1.44). Catalysed by 4-carboxymuconolactone decarboxylase: LTS72_00540.
* Cyanate <=> Carbamate. Cyanate + H+ + HCO3- <=> CO2 + Carbamate (R03546, EC 4.2.1.104). Catalysed by cyanate lyase: cynS (LTS72_09435), cynS (LTS72_20870).
* Carbamate <=> Carbamoyl phosphate. ATP + Carbamate <=> ADP + Carbamoyl phosphate (R01395, EC 6.3.5.5). Catalysed by carbamoyl-phosphate synthase large subunit: carB; carbamoyl-phosphate synthase small subunit: carA.
* D-Allose 6-phosphate <=> D-Allulose 6-phosphate (R09030, EC 5.3.1.6). Catalysed by ribose 5-phosphate isomerase B: LTS72_05745.
* L-Selenocysteine <=> L-Alanine + Hydrogen selenide. L-Selenocysteine + Reduced acceptor <=> Hydrogen selenide + L-Alanine + Acceptor (R03599, EC 4.4.1.16). Catalysed by cysteine desulfurase / selenocysteine lyase: LTS72_06545, LTS72_13015.
* Hydrogen selenide <=> Selenophosphoric acid. ATP + Hydrogen selenide + H2O <=> AMP + Selenophosphoric acid + Orthophosphate (R03595, EC 2.7.9.3). Catalysed by selenide, water dikinase: selD (LTS72_26905).
* Selenophosphoric acid <=> L-Selenocysteinyl-tRNA(Sec). L-Seryl-tRNA(Sec) + Selenophosphoric acid <=> L-Selenocysteinyl-tRNA(Sec) + Orthophosphate (R08219, EC 2.9.1.1). Catalysed by L-seryl-tRNA(Ser) seleniumtransferase: selA (LTS72_26895).
* Aminoacetone <=> Methylglyoxal. Aminoacetone + H2O + Oxygen <=> Methylglyoxal + Ammonia + Hydrogen peroxide (R02529, EC 1.4.3.4). Catalysed by monoamine oxidase: LTS72_18185, LTS72_27855.
* Phylloquinone <=> Phylloquinol. Phylloquinone + NADH + H+ <=> Phylloquinol + NAD+ (R03816, EC 1.6.5.2). Catalysed by NAD(P)H dehydrogenase (quinone): wrbA.
* Glutaminyl-tRNA <=> L-Glutamyl-tRNA(Gln). Glutaminyl-tRNA + L-Glutamate + Orthophosphate + ADP <=> L-Glutamyl-tRNA(Gln) + L-Glutamine + ATP + H2O (R03905, EC 6.3.5.7). Catalysed by aspartyl-tRNA(Asn)/glutamyl-tRNA(Gln) amidotransferase subunit A: gatA (LTS72_16645); aspartyl-tRNA(Asn)/glutamyl-tRNA(Gln) amidotransferase subunit B: gatB (LTS72_16630); aspartyl-tRNA(Asn)/glutamyl-tRNA(Gln) amidotransferase subunit C: gatC (LTS72_16650).
* 3-Hydroxyisovaleryl-CoA <=> 3-Methylcrotonyl-CoA. 3-Hydroxyisovaleryl-CoA <=> 3-Methylcrotonyl-CoA + H2O (R04137, EC 4.2.1.17). Catalysed by enoyl-CoA hydratase: LTS72_03200, LTS72_12965, LTS72_16845; 3-hydroxyacyl-CoA dehydrogenase / enoyl-CoA hydratase / 3-hydroxybutyryl-CoA epimerase: LTS72_01920.
* (2S,3S)-3-Hydroxy-2-methylbutanoyl-CoA <=> 2-Methylacetoacetyl-CoA. (2S,3S)-3-Hydroxy-2-methylbutanoyl-CoA + NAD+ <=> 2-Methylacetoacetyl-CoA + NADH + H+ (R04203, EC 1.1.1.35). Catalysed by 3-hydroxyacyl-CoA dehydrogenase / enoyl-CoA hydratase / 3-hydroxybutyryl-CoA epimerase: LTS72_01920.
* (2S,3S)-3-Hydroxy-2-methylbutanoyl-CoA <=> 2-Methylbut-2-enoyl-CoA. (2S,3S)-3-Hydroxy-2-methylbutanoyl-CoA <=> 2-Methylbut-2-enoyl-CoA + H2O (R04204, EC 4.2.1.17). Catalysed by enoyl-CoA hydratase: LTS72_03200, LTS72_12965, LTS72_16845; 3-hydroxyacyl-CoA dehydrogenase / enoyl-CoA hydratase / 3-hydroxybutyryl-CoA epimerase: LTS72_01920.
* 2-Methylbut-2-enoyl-CoA <=> (S)-2-Methylbutanoyl-CoA. (S)-2-Methylbutanoyl-CoA + Acceptor <=> 2-Methylbut-2-enoyl-CoA + Reduced acceptor (R03172, EC 1.3.8.5, 1.3.8.7). Catalysed by acyl-CoA dehydrogenase: LTS72_01575, LTS72_02530, LTS72_06900, LTS72_11070, LTS72_17930, LTS72_17995, LTS72_22080, LTS72_23530, LTS72_24025, LTS72_24220, LTS72_24740, LTS72_24970, LTS72_26260; short-chain 2-methylacyl-CoA dehydrogenase: LTS72_05610.
* 4-Hydroxyphenylethanol <=> 4-Hydroxyphenylacetaldehyde. 4-Hydroxyphenylethanol + NAD+ <=> 4-Hydroxyphenylacetaldehyde + NADH + H+ (R04304, EC 1.1.1.90). Catalysed by aryl-alcohol dehydrogenase: LTS72_17480.
* O-1-Alk-1-enyl-2-acyl-sn-glycero-3-phosphoethanolamine <=> 1-Alkenyl-2-acylglycerol. O-1-Alk-1-enyl-2-acyl-sn-glycero-3-phosphoethanolamine + H2O <=> 1-Alkenyl-2-acylglycerol + Ethanolamine phosphate (R07381, EC 3.1.4.3). Catalysed by phospholipase C: LTS72_02755.
* Cortolone <=> Tetrahydrocortisone. Cortolone + NAD+ <=> Tetrahydrocortisone + NADH + H+ (R04831, EC 1.1.1.53). Catalysed by 3alpha(or 20beta)-hydroxysteroid dehydrogenase: LTS72_11205.
* Cortol <=> Urocortisol. Cortol + NAD+ <=> Urocortisol + NADH + H+ (R04834, EC 1.1.1.53). Catalysed by 3alpha(or 20beta)-hydroxysteroid dehydrogenase: LTS72_11205.
* Pregnanediol <=> Pregnanolone. Pregnanediol + NAD+ <=> Pregnanolone + NADH + H+ (R04847, EC 1.1.1.53). Catalysed by 3alpha(or 20beta)-hydroxysteroid dehydrogenase: LTS72_11205.
* 5-Hydroxyindoleacetaldehyde <=> 5-Hydroxyindoleacetate. 5-Hydroxyindoleacetaldehyde + NAD+ + H2O <=> 5-Hydroxyindoleacetate + H+ + NADH (R04903, EC 1.2.1.3). Catalysed by aldehyde dehydrogenase (NAD+): LTS72_00525, LTS72_01720, LTS72_04050, LTS72_05430, LTS72_23565, LTS72_24070.
* 5-Hydroxykynurenamine <=> 4,6-Dihydroxyquinoline. 5-Hydroxykynurenamine + H2O + Oxygen <=> 4,6-Dihydroxyquinoline + Ammonia + Hydrogen peroxide + H2O (R04908, EC 1.4.3.4). Catalysed by monoamine oxidase: LTS72_18185, LTS72_27855.
* L-Selenocysteine <=> L-Selenocystathionine. O-Phosphorylhomoserine + L-Selenocysteine <=> L-Selenocystathionine + Orthophosphate (R04944, EC 2.5.1.48). Catalysed by cystathionine gamma-synthase: LTS72_03240.
* L-Selenocystathionine <=> Selenohomocysteine. L-Selenocystathionine + H2O <=> Selenohomocysteine + Ammonia + Pyruvate (R04941, EC 4.4.1.13). Catalysed by cysteine-S-conjugate beta-lyase: LTS72_07140.
* Selenohomocysteine <=> L-Selenomethionine. Selenohomocysteine + 5-Methyltetrahydropteroyltri-L-glutamate <=> L-Selenomethionine + Tetrahydropteroyltri-L-glutamate (R09365, EC 2.1.1.13, 2.1.1.14). Catalysed by 5-methyltetrahydrofolate--homocysteine methyltransferase: metH; 5-methyltetrahydropteroyltriglutamate--homocysteine methyltransferase: metE.
* L-Selenomethionine <=> Selenomethionyl-tRNA(Met). ATP + L-Selenomethionine + tRNA(Met) <=> AMP + Diphosphate + Selenomethionyl-tRNA(Met) (R04773, EC 6.1.1.10). Catalysed by methionyl-tRNA synthetase: metG (LTS72_02850).
* L-Selenocysteine <=> L-Selenocystathionine. O-Succinyl-L-homoserine + L-Selenocysteine <=> L-Selenocystathionine + Succinate (R04946, EC 2.5.1.48). Catalysed by cystathionine gamma-synthase: LTS72_03240.
* trans-3-Chloroacrylic acid <=> trans-3-Chloroallyl aldehyde. trans-3-Chloroallyl aldehyde + H2O <=> trans-3-Chloroacrylic acid + 2 H+ (R05237, EC 1.2.1.3). Catalysed by aldehyde dehydrogenase (NAD+): LTS72_00525, LTS72_01720, LTS72_04050, LTS72_05430, LTS72_23565, LTS72_24070.
* trans-3-Chloroallyl aldehyde <=> trans-3-Chloro-2-propene-1-ol. trans-3-Chloro-2-propene-1-ol + NAD+ <=> trans-3-Chloroallyl aldehyde + NADH + H+ (R05233, EC 1.1.1.1). Catalysed by alcohol dehydrogenase: LTS72_03390; S-(hydroxymethyl)glutathione dehydrogenase / alcohol dehydrogenase: LTS72_00490, LTS72_08120, LTS72_22105; acetaldehyde dehydrogenase / alcohol dehydrogenase: adhE; alcohol dehydrogenase, propanol-preferring: LTS72_10545.
* trans-3-Chloro-2-propene-1-ol <=> trans-1,3-Dichloropropene. trans-1,3-Dichloropropene + H2O <=> trans-3-Chloro-2-propene-1-ol + Hydrochloric acid (R05367, EC 3.8.1.5). Catalysed by haloalkane dehalogenase: LTS72_07485.
* cis-3-Chloroacrylic acid <=> cis-3-Chloroallyl aldehyde. cis-3-Chloroallyl aldehyde + H2O <=> cis-3-Chloroacrylic acid + 2 H+ (R05238, EC 1.2.1.3). Catalysed by aldehyde dehydrogenase (NAD+): LTS72_00525, LTS72_01720, LTS72_04050, LTS72_05430, LTS72_23565, LTS72_24070.
* cis-3-Chloroallyl aldehyde <=> cis-3-Chloro-2-propene-1-ol. cis-3-Chloro-2-propene-1-ol + NAD+ <=> cis-3-Chloroallyl aldehyde + NADH + H+ (R05234, EC 1.1.1.1). Catalysed by alcohol dehydrogenase: LTS72_03390; S-(hydroxymethyl)glutathione dehydrogenase / alcohol dehydrogenase: LTS72_00490, LTS72_08120, LTS72_22105; acetaldehyde dehydrogenase / alcohol dehydrogenase: adhE; alcohol dehydrogenase, propanol-preferring: LTS72_10545.
* cis-3-Chloro-2-propene-1-ol <=> cis-1,3-Dichloropropene. cis-1,3-Dichloropropene + H2O <=> cis-3-Chloro-2-propene-1-ol + Hydrochloric acid (R05368, EC 3.8.1.5). Catalysed by haloalkane dehalogenase: LTS72_07485.
* Chloroacetic acid <=> Chloroacetaldehyde. Chloroacetaldehyde + NAD+ + H2O <=> Chloroacetic acid + NADH + H+ (R05286, EC 1.2.1.3). Catalysed by aldehyde dehydrogenase (NAD+): LTS72_00525, LTS72_01720, LTS72_04050, LTS72_05430, LTS72_23565, LTS72_24070.
* 2-Chloroethanol <=> 1,2-Dichloroethane. 1,2-Dichloroethane + H2O <=> 2-Chloroethanol + Hydrochloric acid (R05284, EC 3.8.1.5). Catalysed by haloalkane dehalogenase: LTS72_07485.
* Chloroacetic acid <=> Glycolate. Chloroacetic acid + H2O <=> Glycolate + Hydrochloric acid (R05287, EC 3.8.1.2). Catalysed by 2-haloacid dehalogenase: LTS72_07600.
* (R,R)-Tartaric acid <=> 2-Hydroxy-3-oxosuccinate. (R,R)-Tartaric acid + NAD+ <=> 2-Hydroxy-3-oxosuccinate + NADH + H+ (R06180, EC 1.1.1.93). Catalysed by tartrate dehydrogenase/decarboxylase / D-malate dehydrogenase: LTS72_00385.
* 4'-Hydroxyacetophenone <=> 4-Hydroxyphenyl acetate. 4'-Hydroxyacetophenone + NADPH + H+ + Oxygen <=> 4-Hydroxyphenyl acetate + NADP+ + H2O (R06892, EC 1.14.13.84). Catalysed by 4-hydroxyacetophenone monooxygenase: LTS72_10260.
* Linamarin <=> Acetone cyanohydrin. Linamarin + H2O <=> Acetone cyanohydrin + beta-D-Glucose (R10040, EC 3.2.1.21). Catalysed by beta-glucosidase: LTS72_23795.
* (S)-2-Aminobutanoate <=> 2-Oxobutanoate. (S)-2-Aminobutanoate + 2-Oxoglutarate <=> 2-Oxobutanoate + L-Glutamate (R10991, EC 2.6.1.42). Catalysed by branched-chain amino acid aminotransferase: LTS72_08340.
* (S)-2-Aminobutanoate <=> gamma-L-Glutamyl-L-2-aminobutyrate. ATP + L-Glutamate + (S)-2-Aminobutanoate <=> ADP + Orthophosphate + gamma-L-Glutamyl-L-2-aminobutyrate (R10993, EC 6.3.2.2). Catalysed by glutamate---cysteine ligase: egtA.
* Daidzin <=> Daidzein. Daidzin + H2O <=> Daidzein + beta-D-Glucose (R13051, EC 3.2.1.21). Catalysed by beta-glucosidase: LTS72_23795.
* 1,3,4,6-Tetrachloro-1,4-cyclohexadiene + H2O <=> 2,4,5-Trichloro-2,5-cyclohexadiene-1-ol + Hydrochloric acid (R05369, EC 3.8.1.5). Catalysed by haloalkane dehalogenase: LTS72_07485.
* 2,4,5-Trichloro-2,5-cyclohexadiene-1-ol + H2O <=> 2,5-Dichloro-2,5-cyclohexadiene-1,4-diol + Hydrochloric acid (R05370, EC 3.8.1.5). Catalysed by haloalkane dehalogenase: LTS72_07485.

Other genes on the map:
* LTS72_04855: F0F1 ATP synthase subunit A [K02108]
* LTS72_04865: F0F1 ATP synthase subunit B [K02109]
* LTS72_04870: F0F1 ATP synthase subunit B/delta [K02109, K02113]
* LTS72_04860: F0F1 ATP synthase subunit C [K02110]
* atpA (LTS72_04875): F0F1 ATP synthase subunit alpha [K02111; EC 7.1.2.2, 7.2.2.1]
* atpD (LTS72_04885): F0F1 ATP synthase subunit beta [K02112; EC 7.1.2.2, 7.2.2.1]
* LTS72_04890: F0F1 ATP synthase subunit epsilon [K02114]
* LTS72_04880: F0F1 ATP synthase subunit gamma [K02115]
* ctaD (LTS72_08190): cytochrome c oxidase subunit I [K02274; EC 7.1.1.9]
* ctaD (LTS72_16900): cytochrome c oxidase subunit I [K02274; EC 7.1.1.9]
* LTS72_08395: cytochrome c oxidase subunit II [K02275; EC 7.1.1.9]
* LTS72_08430: heme-copper oxidase subunit III [K02276; EC 7.1.1.9]
* LTS72_10585: NAD(P)/FAD-dependent oxidoreductase [K03885; EC 1.6.5.9]
* LTS72_10780: FAD-dependent oxidoreductase [K03885; EC 1.6.5.9]
* LTS72_22515: NAD(P)/FAD-dependent oxidoreductase [K03885; EC 1.6.5.9]
* LTS72_08425: cytochrome c [K03889; EC 7.1.1.8]
* LTS72_08420: ubiquinol-cytochrome c reductase iron-sulfur subunit [K03890; EC 7.1.1.8]
* LTS72_08415: cytochrome bc complex cytochrome b subunit [K03891; EC 7.1.1.8]
* pbpA (LTS72_25025): penicillin-binding protein A [K05364]
* dacB (LTS72_27530): serine-type D-Ala-D-Ala carboxypeptidase/endopeptidase (penicillin-binding protein 4) [K07259; EC 3.4.16.4, 3.4.21.-]
* LTS72_12045: hypothetical protein [K14340; EC 2.4.1.-]
* LTS72_08400: cytochrome c oxidase subunit 4 [K27109; EC 7.1.1.9]

Modules complete in this genome:
* Valine/isoleucine biosynthesis, pyruvate => valine / 2-oxobutanoate => isoleucine (M00019)
* Serine biosynthesis, glycerate-3P => serine (M00020)
* Cysteine biosynthesis, serine => cysteine (M00021)
* Tryptophan biosynthesis, chorismate => tryptophan (M00023)
* GABA (gamma-Aminobutyrate) shunt (M00027)
* C10-C20 isoprenoid biosynthesis, bacteria (M00364)
* C10-C20 isoprenoid biosynthesis, archaea (M00365)
* Histidine biosynthesis, PRPP => histidine (M00026)
* Ornithine biosynthesis, glutamate => ornithine (M00028)
* De novo purine biosynthesis, PRPP + glutamine => IMP (M00048)
* Adenine ribonucleotide biosynthesis, IMP => ADP,ATP (M00049)
* Guanine ribonucleotide biosynthesis, IMP => GDP,GTP (M00050)
* Pyrimidine ribonucleotide biosynthesis, UMP => UDP/UTP,CDP/CTP (M00052)
* Deoxyribonucleotide biosynthesis, ADP/GDP/CDP/UDP => dATP/dGTP/dCTP/dUTP (M00053)
* beta-Oxidation, acyl-CoA synthesis (M00086)
* NADH:quinone oxidoreductase, prokaryotes (M00144)
* Succinate dehydrogenase, prokaryotes (M00149)
* Citrate cycle, second carbon oxidation, 2-oxoglutarate => oxaloacetate (M00011)
* Glyoxylate cycle (M00012)
* Glycolysis, core module involving three-carbon compounds (M00002)
* Gluconeogenesis, oxaloacetate => fructose-6P (M00003)
* Pentose phosphate pathway (Pentose phosphate cycle) (M00004)
* PRPP biosynthesis, ribose-5P => PRPP (M00005)
* Pentose phosphate pathway, oxidative phase, glucose-6P => ribulose-5P (M00006)
* Glycolysis (Embden-Meyerhof pathway), glucose => pyruvate (M00001)
* Pantothenate biosynthesis, valine/L-aspartate => pantothenate (M00119)
* Pentose phosphate pathway, non-oxidative phase, fructose-6P => ribose-5P (M00007)
* Proline biosynthesis, glutamate => proline (M00015)
* Lysine biosynthesis, succinyl-DAP pathway, aspartate => lysine (M00016)
* Threonine biosynthesis, aspartate => homoserine => threonine (M00018)
* Coenzyme A biosynthesis, pantothenate => CoA (M00120)
* Biotin biosynthesis, pimeloyl-ACP/CoA => biotin (M00123)
* C5 isoprenoid biosynthesis, non-mevalonate pathway (M00096)
* Lycopene biosynthesis, geranylgeranyl-PP => lycopene (M00097)
* Acylglycerol degradation (M00098)
* Propanoyl-CoA metabolism, propanoyl-CoA => succinyl-CoA (M00741)
* Trans-cinnamate degradation, trans-cinnamate => acetyl-CoA (M00545)
* Cytochrome bc1 complex respiratory unit (M00151)
* Cytochrome c oxidase, prokaryotes (M00155)
* UDP-Glc biosynthesis, Glc => UDP-Glc (M00549)
* Glycine cleavage system (M00621)
* Galactose degradation, Leloir pathway, galactose => alpha-D-glucose-1P (M00632)
* UDP-Gal biosynthesis, Gal => UDP-Gal (M00554)
* Dissimilatory nitrate reduction, nitrate => ammonia (M00530)
* Isoleucine biosynthesis, threonine => 2-oxobutanoate => isoleucine (M00570)
* F-type ATPase, prokaryotes and chloroplasts (M00157)
* Phosphate acetyltransferase-acetate kinase pathway, acetyl-CoA => acetate (M00579)
* Leucine biosynthesis, 2-oxoisovalerate => 2-oxoisocaproate (M00432)
* Fatty acid biosynthesis, elongation (M00083)
* CAM (Crassulacean acid metabolism), dark (M00168)
* Pyruvate oxidation, pyruvate => acetyl-CoA (M00307)
* beta-Oxidation (M00087)
* Phosphatidylethanolamine (PE) biosynthesis, PA => PS => PE (M00093)
* Arginine biosynthesis, ornithine => arginine (M00844)
* dTDP-L-Rha biosynthesis, Glc-1P => dTDP-L-Rha (M00793)
* Glycogen biosynthesis, glucose-1P => glycogen/starch (M00854)
* Lipoic acid biosynthesis, plants and bacteria, octanoyl-ACP => dihydrolipoyl-E2/H (M00881)
* Pyrimidine deoxyribonucleotide biosynthesis, UDP => dTTP (M00938)
* UDP-GlcNAc biosynthesis, prokaryotes, Fru-6P => UDP-GlcNAc (M00909)
* Pyridoxal phosphate biosynthesis, R5P + glyceraldehyde-3P + glutamine => pyridoxal-P (M00916)
* UDP-MurNAc biosynthesis, Fru-6P => UDP-MurNAc (M00995)
* Ergothioneine biosynthesis, bacteria, histidine => ergothioneine (M01062)
* Mycolic acid biosynthesis, meromycolic acid + alpha-carboxyacyl-CoA + trehalose => TMM => TDM/mAGP/GMM (M00887)
* UDP-Galf biosynthesis, UDP-Glc => UDP-Galf (M01004)
* Meromycolic acid biosynthesis, initiation and elongation FAS II (KasA) (M00885)
* GDP-Man biosynthesis, Fru-6P => GDP-Man (M01000)
* Meromycolic acid biosynthesis, initiation and elongation FAS II (KasA and KasB) (M00886)
